One subsystem of Lyngbya_aestuarii_BL_J01_net_KBase_model (jackmeersman/ComputationalBiologyResearch), a genome-scale metabolic model of Lyngbya aestuarii: 9 reactions and 10 genes.
The model file names no subsystems; reactions are grouped by the subsystem or pathway that their identifiers have in BiGG, VMH, KEGG or MetaCyc, so a group may be only a fragment of its pathway.

1. Serine-phosphoethanolamine ethanolaminephosphohydrolase, EC 3.1.4.13
   H2O + Serine phosphoethanolamine ⇌ L-Serine + H+ + Phosphoethanolamine  (cytosol_0)
   Genes: kb|g.210635.CDS.1839

2. CTP:ethanolamine-phosphate cytidylyltransferase, EC 2.7.7.14
   CTP + Phosphoethanolamine ⇌ PPi + CDPethanolamine  (cytosol_0)
   Genes: kb|g.210635.CDS.130

3. sn-Glycero-3-phosphocholine glycerophosphohydrolase, EC 3.1.4.2, 3.1.4.46
   H2O + Glycerophosphocholine → H+ + Glycerol-3-phosphate + Choline  (cytosol_0)
   Genes: kb|g.210635.CDS.5825 or kb|g.210635.CDS.3407 or kb|g.210635.CDS.5247 or kb|g.210635.CDS.5422

4. sn-Glycerol-3-phosphate:NADP+ 2-oxidoreductase, EC 1.1.1.94
   NADP + Glycerol-3-phosphate ⇌ NADPH + H+ + Glycerone-phosphate  (cytosol_0)
   Genes: ((kb|g.210635.CDS.4533)) or ((kb|g.210635.CDS.4533))

5. sn-Glycerol-3-phosphate:NAD+ 2-oxidoreductase, EC 1.1.1.8, 1.1.1.94
   NAD + Glycerol-3-phosphate ⇌ NADH + H+ + Glycerone-phosphate  (cytosol_0)
   Genes: ((kb|g.210635.CDS.4533)) or ((kb|g.210635.CDS.4533))

6. sn-Glycerol-3-phosphate:(acceptor) 2-oxidoreductase, EC 1.1.5.3, 1.1.99.5
   FAD + H+ + Glycerol-3-phosphate ⇌ Glycerone-phosphate + FADH2  (cytosol_0)
   Genes: kb|g.210635.CDS.5829

7. Phosphatidylcholine:sterol O-acyltransferase, EC 2.3.1.43
   Sterol + Lecithin ⇌ 2-Lysolecithin + Steryl ester  (cytosol_0)
   Genes: kb|g.210635.CDS.4416

8. sn-Glycero-3-phosphoethanolamine glycerophosphohydrolase, EC 3.1.4.2, 3.1.4.46
   H2O + Glycerophosphoethanolamine → H+ + Glycerol-3-phosphate + Aminoethanol  (cytosol_0)
   Genes: kb|g.210635.CDS.5422 or kb|g.210635.CDS.5247 or kb|g.210635.CDS.5825 or kb|g.210635.CDS.3407

9. ethanolamine ammonia lyase acetaldehyde forming, EC 4.3.1.7
   Aminoethanol → NH3 + Acetaldehyde  (cytosol_0)
   Genes: kb|g.210635.CDS.1082

Subsystem: Glycerophospholipid metabolism